Miscellaneous in Vibrio mimicus MB-451
Subsystem of AGORA 1.03 Vibrio mimicus MB-451, a genome-scale metabolic model of Vibrio mimicus MB-451. It holds 3 reactions and 4 genes.

1. Carboxylic Acid Dissociation
   CO2 + H2O <=> H+ + Bicarbonate  (cytosol)
   Genes: g.2920.peg.2054 or g.2920.peg.1352

2. Inorganic Triphosphatase, EC 3.6.1.25
   H2O + triphosphate(5-) => H+ + phosphate + Diphosphate  (cytosol)

3. Peroxidase (Multiple Substrates), EC 1.11.1.21, 1.11.1.6, 1.11.1.7
   Hydrogen peroxide + methanol => formaldehyde + 2 H2O  (cytosol)
   Genes: (g.2920.peg.116 or g.2920.peg.894) or g.2920.peg.116

Genes: g.2920.peg.2054, g.2920.peg.1352, g.2920.peg.116, g.2920.peg.894